Lreu_JCM1112 (Lactobacillus_reuteri_MM41A_GEM): Methylglyoxal Metabolism
Organism: Limosilactobacillus reuteri
3 reactions and 6 genes.
The model file names no subsystems; reactions are grouped by the subsystem or pathway that their identifiers have in BiGG, VMH, KEGG or MetaCyc, so a group may be only a fragment of its pathway.

reaction | equation | compartment | EC | gene rule | PMID
Aldose reductase (methylglyoxal) | H+ + Methylglyoxal + NADPH => Acetol cytosol + NADP+ | cytosol | 1.1.1.- | (LAR_RS07005 or LAR_RS10025 or b0207_missing or b3001_missing) or LAR_RS09730 | -
Aldose reductase (methylglyoxal) (nadh) | H+ + Methylglyoxal + NADH => Acetol cytosol + NAD+ | cytosol | - | LAR_RS06735 | -
D-Lactaldehyde:NAD+ 1-oxidoreductase | H+ + Methylglyoxal + NADH => D-Lactaldehyde + NAD+ | cytosol | 1.1.1.78, 1.1.1.79 | LAR_RS09730 | -

Genes: LAR_RS07005, LAR_RS10025, b0207_missing, b3001_missing, LAR_RS09730, LAR_RS06735